One subsystem of iJV803_M_album_BG8_GEM_R_full_version_updated (bgreen0202/Biol499), a genome-scale metabolic model of an organism or community that the file does not name: 14 reactions and 17 genes.
The model file names no subsystems; reactions are grouped by the subsystem or pathway that their identifiers have in BiGG, VMH, KEGG or MetaCyc, so a group may be only a fragment of its pathway.

1. 5-Amino-2-oxopentanoate:2-oxoglutarate aminotransferase, EC 2.6.1.9
   2-Oxoglutarate-c + L-histidinol-phosphate-c <-> L-Glutamate-c + imidazole-acetol-phosphate-c  (cytosol)
   Genes: Malb_3901 and Malb_4019

2. N-Formimino-L-glutamate formiminohydrolase, EC 3.5.3.8
   L-Glutamate-c + Formamide-c -> H2O-e + N-Formimino-L-glutamate-c  (cytosol)
   Genes: Malb_2387

3. L-Histidinol-phosphate phosphohydrolase, EC 3.1.3.15
   H2O-e + L-histidinol-phosphate-c -> Phosphate-e + L-Histidinol-c  (cytosol)
   Genes: Malb_574

4. L-Histidinol:NAD+ oxidoreductase, EC 1.1.1.23
   NAD-c + L-Histidinol-c <-> H-e + NADH-c + L-Histidinal-c  (cytosol)
   Genes: Malb_3146 or Malb_3146

5. N-(5'-Phospho-D-ribosylformimino)-5-amino-1-, EC 5.3.1.16
   H-e + phosphoribosylformiminoaicar-phosphate-c <-> phosphoribulosylformimino-AICAR-phosphate-c  (cytosol)
   Genes: Malb_683

6. Imidazole-glycerol-3-phosphate synthase, EC 2.4.2.-, 4.1.3.-, 4.3.2.10
   L-Glutamine-c + phosphoribulosylformimino-AICAR-phosphate-c -> 2 H-e + L-Glutamate-c + D-erythro-imidazol-glycerol-phosphate-c + AICAR-c  (cytosol)
   Genes: Malb_609 and Malb_864

7. D-erythro-1-(Imidazol-4-yl)glycerol 3-phosphate hydro-lyase, EC 4.2.1.19
   D-erythro-imidazol-glycerol-phosphate-c -> H2O-e + imidazole-acetol-phosphate-c  (cytosol)
   Genes: Malb_405

8. 1-(5-phospho-D-ribosyl)-AMP 1,6-hydrolase, EC 3.5.4.19
   H2O-e + Phosphoribosyl-AMP-c <-> phosphoribosylformiminoaicar-phosphate-c  (cytosol)
   Genes: Malb_465 and (Malb_999 or Malb_2789)

9. N-Formyl-L-aspartate amidohydrolase, EC 3.5.1.15, 3.5.1.8
   H2O-e + N-Formyl-L-aspartate-c <-> L-Aspartate-c + Formate-e  (cytosol)
   Genes: Malb_1289

10. Imidazole acetaldehyde:NAD+ oxidoreductase, EC 1.2.1.3
   H2O-e + NAD-c + Imidazole-acetaldehyde-c -> 2 H-e + NADH-c + 4-Imidazoleacetate-c  (cytosol)
   Genes: Malb_3718

11. L-Histidinal:NAD+ oxidoreductase, EC 1.1.1.23
   H2O-e + NAD-c + L-Histidinal-c -> 2 H-e + NADH-c + L-Histidine-c  (cytosol)
   Genes: Malb_3146 or Malb_3146

12. Phosphoribosyl-ATP pyrophosphohydrolase, EC 3.6.1.31
   H2O-e + Phosphoribosyl-ATP-c -> PPi-e + 2 H-e + Phosphoribosyl-AMP-c  (cytosol)
   Genes: Malb_465 and (Malb_2789 or Malb_999)

13. 5-Formiminotetrahydrofolate:L-glutamate N-formiminotransferase, EC 2.1.2.5
   L-Glutamate-c + 5-Formiminotetrahydrofolate-c <-> Tetrahydrofolate-c + N-Formimino-L-glutamate-c  (cytosol)
   Genes: Malb_3819

14. 1-(5-Phospho-D-ribosyl)-ATP:pyrophosphate phosphoribosyl-transferase, EC 2.4.2.17
   ATP-c + PRPP-c -> PPi-e + H-e + Phosphoribosyl-ATP-c  (cytosol)
   Genes: Malb_3581 or Malb_802

Genes: Malb_3901, Malb_4019, Malb_3581, Malb_802, Malb_574, Malb_3146, Malb_465, Malb_999, Malb_2789, Malb_683, Malb_1289, Malb_609, Malb_864, Malb_3718, Malb_2387, Malb_405, Malb_3819

Subsystem: Histidine metabolism